Transport, extracellular in an organism or community that the file does not name
Subsystem of P1_C10 (Mvgnu/glyclact), a genome-scale metabolic model of an organism or community that the file does not name. It holds 24 reactions and 27 genes.
The model file names no subsystems; reactions are grouped by the subsystem or pathway that their identifiers have in BiGG, VMH, KEGG or MetaCyc, so a group may be only a fragment of its pathway.

1. Acetaldehyde reversible transport
   Acetaldehyde [extracellular space] <=> Acetaldehyde [cytosol]
   Genes: none (spontaneous)

2. N-acetyl-D-mannosamine transport via PTS
   N-Acetyl-D-mannosamine [extracellular space] + Phosphoenolpyruvate [cytosol] => N-Acetyl-D-mannosamine 6-phosphate [cytosol] + Pyruvate [cytosol]
   Genes: NLLLEJLF_03175 or NLLLEJLF_03814

3. Choline transport via proton symport
   Choline [extracellular space] + H+ [extracellular space] => Choline [cytosol] + H+ [cytosol]
   Genes: NLLLEJLF_04495

4. L cysteine reversible transport via proton symport
   L-Cysteine [extracellular space] + H+ [extracellular space] => L-Cysteine [cytosol] + H+ [cytosol]
   Genes: NLLLEJLF_01473

5. Deoxyadenosine transport in via proton symport
   Deoxyadenosine [extracellular space] + H+ [extracellular space] => Deoxyadenosine [cytosol] + H+ [cytosol]
   Genes: NLLLEJLF_04423

6. Deoxycytidine transport in via proton symport
   Deoxycytidine [extracellular space] + H+ [extracellular space] => Deoxycytidine [cytosol] + H+ [cytosol]
   Genes: NLLLEJLF_04423

7. Deoxyribose transport via ABC system
   ATP [cytosol] + Deoxyribose [extracellular space] + H2O [cytosol] => ADP [cytosol] + Deoxyribose [cytosol] + H+ [cytosol] + Phosphate [cytosol]
   Genes: NLLLEJLF_01856 and NLLLEJLF_03561 and NLLLEJLF_03562 and NLLLEJLF_04138

8. Deoxyuridine transport in via proton symport
   Deoxyuridine [extracellular space] + H+ [extracellular space] => Deoxyuridine [cytosol] + H+ [cytosol]
   Genes: NLLLEJLF_04423

9. D lactate transport via proton symport
   H+ [extracellular space] + D-Lactate [extracellular space] => H+ [cytosol] + D-Lactate [cytosol]
   Genes: NLLLEJLF_02281

10. Iron  II  transport
   Fe2+ [extracellular space] => Fe2+ [cytosol]
   Genes: NLLLEJLF_02529 or NLLLEJLF_03826

11. Transport of N-Formimidoyl-L-Glutamate
   N-Formimidoyl-L-glutamate [cytosol] <=> N-Formimidoyl-L-glutamate [extracellular space]

12. Fructose transport via PEP:Pyr PTS (f6p generating)
   D-Fructose [extracellular space] + Phosphoenolpyruvate [cytosol] => D-Fructose 6-phosphate [cytosol] + Pyruvate [cytosol]
   Genes: NLLLEJLF_02580 or NLLLEJLF_03989 or NLLLEJLF_04002 or (NLLLEJLF_01106 and NLLLEJLF_01107) or (NLLLEJLF_02580 and NLLLEJLF_04003) or (NLLLEJLF_02581 and NLLLEJLF_02582 and NLLLEJLF_02583) or (NLLLEJLF_02166 and NLLLEJLF_02167 and NLLLEJLF_02168 and NLLLEJLF_02580)

13. D-glucose transport in via proton symport
   D-Glucose [extracellular space] + H+ [extracellular space] => D-Glucose [cytosol] + H+ [cytosol]
   Genes: NLLLEJLF_03985

14. Guanine transport
   Guanine [extracellular space] <=> Guanine [cytosol]
   Genes: NLLLEJLF_01670

15. H2O transport via diffusion
   H2O [extracellular space] <=> H2O [cytosol]
   Genes: none (spontaneous)

16. Methanol diffusion
   Methanol [extracellular space] <=> Methanol [cytosol]

17. Phenylacetaldehyde transport  extracellular
   Phenylacetaldehyde [cytosol] <=> Phenylacetaldehyde [extracellular space]

18. Heme transport
   Protoheme [extracellular space] <=> Protoheme [cytosol]

19. Spermidine transport in via proton antiport
   H+ [extracellular space] + Spermidine [cytosol] => H+ [cytosol] + Spermidine [extracellular space]
   Genes: NLLLEJLF_01727

20. Thymine reversible transport via facilated diffusion
   Thymine [extracellular space] <=> Thymine [cytosol]
   Genes: NLLLEJLF_01670

21. Uracil transport via facilated diffusion
   Uracil [extracellular space] <=> Uracil [cytosol]
   Genes: NLLLEJLF_01670

22. Uridine transport in via proton symport
   H+ [extracellular space] + Uridine [extracellular space] => H+ [cytosol] + Uridine [cytosol]
   Genes: NLLLEJLF_04423

23. D xylose reversible transport
   D-Xylose [extracellular space] <=> D-Xylose [cytosol]
   Genes: NLLLEJLF_02166 and NLLLEJLF_02580

24. Major Facilitator(MFS) TCDB:2.A.1.44.1
   L-Homoserine [extracellular space] <=> L-Homoserine [cytosol]

Genes: NLLLEJLF_03175, NLLLEJLF_03814, NLLLEJLF_04495, NLLLEJLF_01473, NLLLEJLF_04423, NLLLEJLF_01856, NLLLEJLF_03561, NLLLEJLF_03562, NLLLEJLF_04138, NLLLEJLF_02281, NLLLEJLF_02529, NLLLEJLF_03826, NLLLEJLF_02580, NLLLEJLF_03989, NLLLEJLF_04002, NLLLEJLF_01106, NLLLEJLF_01107, NLLLEJLF_04003, NLLLEJLF_02581, NLLLEJLF_02582, NLLLEJLF_02583, NLLLEJLF_02166, NLLLEJLF_02167, NLLLEJLF_02168, NLLLEJLF_03985, NLLLEJLF_01670, NLLLEJLF_01727